One subsystem of Path2Models BMID000000142059, a genome-scale metabolic model of Pseudomonas putida ND6: 26 reactions and 39 genes.
The model assigns no subsystems; reactions are grouped by the KEGG pathway of their KEGG reaction, so a group may be only a fragment of its pathway. Arrows are two-way because the pipeline did not curate directions.

- H(+) + oxalatosuccinate(3-) <=> CO(2) + 2-oxoglutarate in the intracellular. oxalosuccinate carboxy-lyase (2-oxoglutarate-forming) (EC 1.1.1.41, 1.1.1.42, 4.1.1.-), encoded by YSA_08745 or YSA_08749.
- 2 H(+) + 2-oxoglutarate + Thiamine diphosphate <=> CO(2) + 3-Carboxy-1-hydroxypropyl-ThPP in the intracellular. R00621 (EC 1.2.4.2), encoded by YSA_08441 or YSA_04970 or YSA_07988 or YSA_08442 or YSA_08443.
- [Dihydrolipoyllysine-residue succinyltransferase] S-succinyldihydrolipoyllysine + Thiamine diphosphate <=> 3-Carboxy-1-hydroxypropyl-ThPP + Enzyme N6-(lipoyl)lysine in the intracellular. R03316 (EC 1.2.4.2), encoded by YSA_08441 or YSA_04970 or YSA_07988 or YSA_08442 or YSA_08443.
- H(+) + [Dihydrolipoyllysine-residue acetyltransferase] S-acetyldihydrolipoyllysine + Thiamine diphosphate <=> 2-Hydroxyethyl-ThPP + Enzyme N6-(lipoyl)lysine in the intracellular. R03270 (EC 1.2.4.1), encoded by YSA_05695 or YSA_06137 or YSA_06139 or YSA_04970 or YSA_05692 or YSA_06135 or YSA_07988 or YSA_08443.
- H(+) + H(+) + pyruvate + Thiamine diphosphate <=> CO(2) + 2-Hydroxyethyl-ThPP in the intracellular. pyruvate:thiamin diphosphate acetaldehydetransferase (decarboxylating) (EC 1.2.4.1, 2.2.1.6, 4.1.1.1), encoded by YSA_05695 or YSA_06137 or YSA_06139 or YSA_02867 or YSA_03309 or YSA_03312 or YSA_08062 or YSA_11118 or YSA_04970 or YSA_05692 or YSA_06135 or YSA_07988 or YSA_08443.
- CO(2) + ADP + phosphoenolpyruvate <=> ATP + oxaloacetate in the intracellular. ATP:oxaloacetate carboxy-lyase (transphosphorylating;phosphoenolpyruvate-forming) (EC 4.1.1.49), encoded by YSA_05490 or YSA_02639.
- H2O + acetyl-CoA(4-) + oxaloacetate <=> H(+) + CoA + citrate in the intracellular. acetyl-CoA:oxaloacetate C-acetyltransferase (thioester-hydrolysing) (EC 2.3.3.1, 2.3.3.3, 4.1.3.7), encoded by YSA_08431 or YSA_10989.
- H2O + cis-aconitate(3-) <=> citrate in the intracellular. citrate hydro-lyase (cis-aconitate-forming) (EC 4.2.1.3, 4.2.1.4), encoded by YSA_01150 or YSA_01156 or YSA_01552.
- CoA + citrate + ATP <=> acetyl-CoA(4-) + oxaloacetate + ADP + phosphate in the intracellular. acetyl-CoA:oxaloacetate C-acetyltransferase [(pro-S)-carboxymethyl-forming, ADP-phosphorylating] (EC 2.3.3.8, 4.1.3.6), encoded by YSA_08431 or YSA_10989.
- dihydrolipoylprotein + acetyl-CoA(4-) <=> CoA + [Dihydrolipoyllysine-residue acetyltransferase] S-acetyldihydrolipoyllysine in the intracellular. acetyl-CoA:enzyme N6-(dihydrolipoyl)lysine S-acetyltransferase (EC 2.3.1.12), encoded by YSA_05692 or YSA_06135 or YSA_04970 or YSA_05695 or YSA_06137 or YSA_06139 or YSA_07988 or YSA_08443.
- H(+) + CO(2) + reduced ferredoxin + acetyl-CoA(4-) <=> CoA + oxidized ferredoxin + pyruvate in the intracellular. pyruvate:ferredoxin 2-oxidoreductase (CoA-acetylating) (EC 1.2.7.-, 1.2.7.1), encoded by YSA_04970 or YSA_05692 or YSA_05695 or YSA_06135 or YSA_06137 or YSA_06139 or YSA_07988 or YSA_08443.
- 2 H(+) + CO(2) + 2 reduced ferredoxin + succinyl-CoA(5-) <=> CoA + 2 oxidized ferredoxin + 2-oxoglutarate in the intracellular. 2-oxoglutarate:ferredoxin oxidoreductase (decarboxylating) (EC 1.2.7.3), encoded by YSA_04970 or YSA_07988 or YSA_08441 or YSA_08442 or YSA_08443.
- NAD(+) + isocitrate(3-) <=> NADH(2-) + CO(2) + 2-oxoglutarate in the intracellular. Isocitrate:NAD+ oxidoreductase (decarboxylating) (EC 1.1.1.286, 1.1.1.41), encoded by YSA_08745 or YSA_08749.
- H(+) + oxaloacetate + GTP <=> CO(2) + GDP(2-) + phosphoenolpyruvate in the intracellular. GTP:oxaloacetate carboxy-lyase (adding GTP;phosphoenolpyruvate-forming) (EC 4.1.1.32), encoded by YSA_02639 or YSA_05490.
- H(+) + CO(2) + phosphoenolpyruvate + IDP <=> ITP(3-) + oxaloacetate in the intracellular. ITP:oxaloacetate carboxy-lyase (adding ITP; phosphoenolpyruvate-forming) (EC 4.1.1.32, 4.1.1.49), encoded by YSA_02639 or YSA_05490.
- H(+) + phosphate + IDP + succinyl-CoA(5-) <=> CoA + succinate(2-) + ITP(3-) in the intracellular. Succinate:CoA ligase (IDP-forming) (EC 6.2.1.4), encoded by YSA_08445 or YSA_08447.
- ADP + phosphate + succinyl-CoA(5-) <=> CoA + succinate(2-) + ATP in the intracellular. Succinate:CoA ligase (ADP-forming) (EC 6.2.1.4, 6.2.1.5), encoded by YSA_08445 or YSA_08447.
- H(+) + CoA + succinate(2-) + GTP <=> GDP(2-) + phosphate + succinyl-CoA(5-) in the intracellular. Succinate:CoA ligase (GDP-forming) (EC 6.2.1.4), encoded by YSA_08445 or YSA_08447.
- dihydrolipoylprotein + succinyl-CoA(5-) <=> CoA + [Dihydrolipoyllysine-residue succinyltransferase] S-succinyldihydrolipoyllysine in the intracellular. succinyl-CoA:enzyme N6-(dihydrolipoyl)lysine S-succinyltransferase (EC 2.3.1.61), encoded by YSA_08442 or YSA_04970 or YSA_07988 or YSA_08441 or YSA_08443.
- succinate(2-) + Ubiquinone <=> Ubiquinol + fumarate(2-) in the intracellular. Succinate:ubiquinone oxidoreductase (EC 1.3.5.1), encoded by YSA_08434 or YSA_08435 or YSA_08437 or YSA_08439.
- H2O + fumarate(2-) <=> (S)-malate in the intracellular. (S)-malate hydro-lyase (fumarate-forming) (EC 4.2.1.2), encoded by YSA_02264 or YSA_06885 or YSA_06982.
- H(+) + NADH(2-) + oxaloacetate <=> NAD(+) + (S)-malate in the intracellular. (S)-malate:NAD+ oxidoreductase (EC 1.1.1.299, 1.1.1.37, 1.1.1.38), encoded by YSA_06385.
- H(+) + NADH(2-) + Enzyme N6-(lipoyl)lysine <=> dihydrolipoylprotein + NAD(+) in the intracellular. enzyme N6-(dihydrolipoyl)lysine:NAD+ oxidoreductase (EC 1.8.1.4), encoded by YSA_04970 or YSA_07988 or YSA_08443 or YSA_08441 or YSA_08442 or YSA_07990 or YSA_07992 or YSA_07994 or YSA_05692 or YSA_05695 or YSA_06135 or YSA_06137 or YSA_06139.
- pyruvate + ATP + bicarbonate <=> H(+) + oxaloacetate + ADP + phosphate in the intracellular. Pyruvate:carbon-dioxide ligase (ADP-forming) (EC 6.4.1.1), encoded by YSA_04928 or YSA_04929.
- H(+) + oxalatosuccinate(3-) + NADPH <=> NADP(+) + isocitrate(3-) in the intracellular. Isocitrate:NADP+ oxidoreductase (EC 1.1.1.42), encoded by YSA_08745 or YSA_08749.
- H2O + cis-aconitate(3-) <=> isocitrate(3-) in the intracellular. isocitrate hydro-lyase (cis-aconitate-forming) (EC 4.2.1.3), encoded by YSA_01150 or YSA_01156 or YSA_01552.

Genes: YSA_05695, YSA_06137, YSA_06139, YSA_02867, YSA_03309, YSA_03312, YSA_08062, YSA_11118, YSA_04970, YSA_05692, YSA_06135, YSA_07988, YSA_08443, YSA_08441, YSA_08442, YSA_07990, YSA_07992, YSA_07994, YSA_05490, YSA_02639, YSA_08445, YSA_08447, YSA_08745, YSA_08749, YSA_02264, YSA_06885, YSA_06982, YSA_01150, YSA_01156, YSA_01552, YSA_08431, YSA_10989, YSA_06385, YSA_04928, YSA_04929, YSA_08434, YSA_08435, YSA_08437, YSA_08439

Subsystem: Citrate cycle (TCA cycle)